One subsystem of ModelinRefCondition_dgdg161_c (bgoli/cbmpy-dev), a genome-scale metabolic model of an organism or community that the file does not name: 16 reactions.
The model file names no subsystems; reactions are grouped by the subsystem or pathway that their identifiers have in BiGG, VMH, KEGG or MetaCyc, so a group may be only a fragment of its pathway.

- 3 ADP [cytosol] + 3 Phosphate [cytosol] + 14 H+ [periplasm] -> 3 ATP [cytosol] + 11 H+ [cytosol] + 3 H2O [cytosol]. ATP synthase (four protons for one ATP) (periplasm) (EC 3.6.3.14), no gene assigned.
- 4 H+ [cytosol] + NADPH [cytosol] + Plastoquinone [thylakoid lumen] -> NADP+ [cytosol] + 3 H+ [thylakoid lumen] + Plastoquinol [thylakoid lumen]. NAD(P)H dehydrogenase (plastoquinone-8 & 3 protons) (tilacoide), no gene assigned.
- NAD+ + NADPH -> NADH + NADP+ in the cytosol. NAD transhydrogenase (EC 1.6.1.1, 1.6.1.2, 1.6.1.3), no gene assigned.
- H+ + NADPH + Oxidized thioredoxin -> NADP+ + Reduced thioredoxin in the cytosol. thioredoxin reductase (NADPH) (EC 1.6.4.5, 1.8.1.9), no gene assigned.
- 4 H+ [cytosol] + NADH [cytosol] + Plastoquinone [thylakoid lumen] -> NAD+ [cytosol] + 3 H+ [thylakoid lumen] + Plastoquinol [thylakoid lumen]. NAD(P)H dehydrogenase (plastoquinone-8 & 3 protons) (tilacoide), no gene assigned.
- Ubiquinone-8 [cytosol] + FADH2 [extracellular space] <-> Ubiquinol-8 [cytosol] + FAD [cytosol]. Succinate dehyrdogenase, no gene assigned.
- 3 ADP [cytosol] + 3 Phosphate [cytosol] + 14 H+ [thylakoid lumen] -> 3 ATP [cytosol] + 11 H+ [cytosol] + 3 H2O [cytosol]. ATP synthetase(u), no gene assigned.
- H+ [cytosol] + NADH [cytosol] + Plastoquinone [thylakoid lumen] -> NAD+ [cytosol] + Plastoquinol [thylakoid lumen]. NADH dehydrogenase 2 (plastoquinone-8) (tilacoide), no gene assigned.
- H+ + NADH + Ubiquinone-8 -> NAD+ + Ubiquinol-8 in the cytosol. NADH dehydrogenase (ubiquinone-8 ), no gene assigned.
- 4 H+ [cytosol] + NADPH [cytosol] + Plastoquinone [periplasm] -> NADP+ [cytosol] + 3 H+ [periplasm] + Plastoquinol [periplasm]. NAD(P)H dehydrogenase (plastoquinone-8 & 3 protons) (periplasm), no gene assigned.
- 2 H+ [cytosol] + Plastoquinol [periplasm] + 2 Ferricytochrome c6 [periplasm] -> 4 H+ [periplasm] + Plastoquinone [periplasm] + 2 Ferrocytochrome c6 [periplasm]. cytochrome b6/f complex periplasm, no gene assigned.
- 4 H+ [cytosol] + 2 Ferrocytochrome c6 [periplasm] + 0.5 O2 [periplasm] -> 2 H+ [periplasm] + 2 Ferricytochrome c6 [periplasm] + H2O [periplasm]. cytochrome c oxidase, synechocystis (2 protons), no gene assigned.
- 4 H+ [cytosol] + NADH [cytosol] + Plastoquinone [periplasm] -> NAD+ [cytosol] + 3 H+ [periplasm] + Plastoquinol [periplasm]. NAD(P)H dehydrogenase (plastoquinone-8 & 3 protons) (periplasm), no gene assigned.
- Plastoquinol + 0.5 O2 -> Plastoquinone + H2O in the periplasm. cytochrome oxidase bd (plastocianine-8_ 2 protons) (periplasm), no gene assigned.
- 2 H+ [cytosol] + 2 Plastocyanin(Cu2+) [periplasm] + Plastoquinol [periplasm] -> 4 H+ [periplasm] + 2 Plastocyanin(Cu+) [periplasm] + Plastoquinone [periplasm]. cytochrome b6/f complex periplasm, no gene assigned.
- 4 H+ [cytosol] + 2 Plastocyanin(Cu+) [periplasm] + 0.5 O2 [periplasm] -> 2 H+ [periplasm] + 2 Plastocyanin(Cu2+) [periplasm] + H2O [periplasm]. cytochrome c oxidase, synechocystis (2 protons periplasm), no gene assigned.

Subsystem: Oxidative Phosphorylation